Amino sugar and nucleotide sugar metabolism in Haemophilus influenzae PittEE
Subsystem of 374930.9 (emmamglass/PATHGENN), a genome-scale metabolic model of Haemophilus influenzae PittEE. It holds 18 reactions and 17 genes.
The model file names no subsystems; reactions are grouped by the subsystem or pathway that their identifiers have in BiGG, VMH, KEGG or MetaCyc, so a group may be only a fragment of its pathway.
Gene identifiers with a prefix, such as hit:NTHI0228, appear to be sequence matches in KEGG and can belong to other species.

1. N-Acetylneuraminate pyruvate-lyase (N-acetyl-D-mannosamine-forming) (rxn15267_c), EC 4.1.3.3
   5-acetamido-3,5-dideoxy-D-glycero-beta-D-galacto-non-2-ulopyranosonate <=> N-Acetyl-D-mannosamine + Pyruvate  (cytosol)
   Genes: hit:NTHI0228

2. ATP:N-acyl-D-mannosamine 6-phosphotransferase (rxn01951_c), EC 2.7.1.60
   ATP + N-Acetyl-D-mannosamine <=> ADP + H+ + N-Acetylmannosamine 6-phosphate  (cytosol)
   Genes: hip:CGSHiEE_02565

3. N-Acetyl-D-glucosamine 6-phosphate 2-epimerase (rxn01506_c), EC 5.1.3.9
   N-Acetyl-D-glucosamine 6-phosphate <=> N-Acetylmannosamine 6-phosphate  (cytosol)
   Genes: hip:CGSHiEE_02560

4. UDP-N-acetylmuramate:NADP+ oxidoreductase (rxn02285_c), EC 1.1.1.158, 1.3.1.98
   UDP-MurNAc + NADP <=> UDP-N-acetylglucosamine enolpyruvate + NADPH + H+  (cytosol)
   Genes: hip:CGSHiEE_01715

5. UDP-N-acetylmuramate:NADP+ oxidoreductase (rxn02284_c), EC 1.1.1.158, 1.3.1.98
   UDP-MurNAc + NAD <=> NADH + H+ + UDP-N-acetylglucosamine enolpyruvate  (cytosol)
   Genes: hip:CGSHiEE_01715

6. chitobiose N-acetylglucosaminohydrolase (rxn15005_c), EC 3.2.1.52
   Chitobiose + H2O <=> 2 N-Acetyl-beta-D-glucosamine  (cytosol)
   Genes: hip:CGSHiEE_07165 or aaxa:NCTC10138_00181 or gdj:Gdia_1396

7. Atp:N-Acetyl-D-Glucosamine 6-Phosphotransferase (rxn15155_c), EC 2.7.1.59
   ATP + N-Acetyl-beta-D-glucosamine <=> ADP + H+ + N-Acetyl-D-glucosamine 6-phosphate  (cytosol)
   Genes: hip:CGSHiEE_02450

8. N-Acetyl-D-glucosamine-6-phosphate amidohydrolase (rxn01484_c), EC 3.5.1.25
   N-Acetyl-D-glucosamine 6-phosphate + H2O <=> Acetate + D-Glucosamine phosphate  (cytosol)
   Genes: hip:CGSHiEE_02585

9. D-Glucosamine-6-Phosphate Aminohydrolase (Ketol Isomerizing) (rxn15061_c), EC 3.5.99.6
   H2O + D-Glucosamine phosphate <=> 6-O-phosphonato-beta-D-fructofuranose + NH3  (cytosol)
   Genes: hip:CGSHiEE_02580

10. Phosphoglucosamine Mutase (rxn32450_c), EC 5.4.2.10
   D-Glucosamine phosphate <=> D-Glucosamine1-phosphate  (cytosol)
   Genes: hip:CGSHiEE_04920

11. Glucosamine-1-Phosphate N-Acetyltransferase (rxn30020_c), EC 2.3.1.157
   D-Glucosamine1-phosphate + Acetyl-CoA => CoA + H+ + N-Acetyl-D-glucosamine1-phosphate  (cytosol)
   Genes: hip:CGSHiEE_09010

12. Udp-N-Acetylglucosamine Diphosphorylase (rxn30068_c), EC 2.7.7.23
   N-Acetyl-D-glucosamine1-phosphate + UTP <=> PPi + UDP-N-acetylglucosamine  (cytosol)
   Genes: hip:CGSHiEE_09010

13. Phosphoenolpyruvate:Udp-N-Acetyl-D-Glucosamine 1-Carboxyvinyl-Transferase (rxn00461_c), EC 2.5.1.7
   UDP-N-acetylglucosamine + Phosphoenolpyruvate => UDP-N-acetylglucosamine enolpyruvate + Phosphate  (cytosol)
   Genes: hip:CGSHiEE_06660 or mpli:E1742_16830

14. Protein-N(pai)-phosphohistidine:sugar N(pai)-phosphotransferase (rxn15746_c), EC 2.7.1.69
   N-Acetylmuramate + Protein N-pros-phosphohistidine <=> 2-acetamido-3-O-[(1R)-1-carboxylatoethyl]-2-deoxy-6-O-phosphonato-beta-D-glucopyranose + Protein histidine  (cytosol)
   Genes: hip:CGSHiEE_03475

15. CDP-4-dehydro-3,6-dideoxy-D-glucose:NAD+ 3-oxydoreductase (rxn02432_c), EC 1.17.1.1
   CDP-4-dehydro-3,6-dideoxy-D-glucose + H2O + NAD <=> CDP-4-dehydro-6-deoxy-D-glucose + NADH + H+  (cytosol)
   Genes: pfl:PFL_5093

16. CDP-4-dehydro-3,6-dideoxy-D-glucose:NADP+ 3-oxydoreductase (rxn02433_c), EC 1.17.1.1
   H2O + NADP + CDP-4-dehydro-3,6-dideoxy-D-glucose <=> NADPH + H+ + CDP-4-dehydro-6-deoxy-D-glucose  (cytosol)
   Genes: pfl:PFL_5093

17. CTP:N-acetylneuraminate cytidylyltransferase (rxn15146_c), EC 2.7.7.43
   5-acetamido-3,5-dideoxy-D-glycero-beta-D-galacto-non-2-ulopyranosonate + CTP => CMP-N-acetylneuraminate + PPi + H+  (cytosol)
   Genes: hip:CGSHiEE_04135

18. Ctp:N-Glycoloylneuraminate Cytidylyltransferase (rxn02943_c), EC 2.7.7.43
   NeuNGc + CTP => CMP-NeuNGc + PPi + H+  (cytosol)
   Genes: hip:CGSHiEE_04135